A KEGG organism pathway
Organism: Argiope bruennichi (wasp spider) (Eukaryotes > Animals > other Arthropods > Chelicerates)
The steps and any description are KEGG's general ones. This genome's genes are matched to them by orthology.

[Reaction sequence 1]
Step 1: ADP => dADP. dADP + Thioredoxin disulfide + H2O <=> Thioredoxin + ADP (R02017, EC 1.17.4.1). Catalysed by ribonucleoside-diphosphate reductase subunit M1: 129957128, RnrL (129961234); ribonucleoside-diphosphate reductase subunit M2: RnrS (129964009).
Step 2: dADP <=> dATP. ATP + dADP <=> ADP + dATP (R01137, EC 2.7.4.6). Catalysed by nucleoside-diphosphate kinase: 129958859, 129969584, awd (129984441), nmdyn-D7 (129988792).
Step 3: New starting compound: GDP => dGDP. dGDP + Thioredoxin disulfide + H2O <=> GDP + Thioredoxin (R02019, EC 1.17.4.1). Catalysed by ribonucleoside-diphosphate reductase subunit M1: 129957128, RnrL; ribonucleoside-diphosphate reductase subunit M2: RnrS.
Step 4: dGDP <=> dGTP. ATP + dGDP <=> ADP + dGTP (R01857, EC 2.7.4.6). Catalysed by nucleoside-diphosphate kinase: 129958859, 129969584, awd, nmdyn-D7.
Step 5: New starting compound: CDP => dCDP. dCDP + Thioredoxin disulfide + H2O <=> Thioredoxin + CDP (R02024, EC 1.17.4.1). Catalysed by ribonucleoside-diphosphate reductase subunit M1: 129957128, RnrL; ribonucleoside-diphosphate reductase subunit M2: RnrS.
Step 6: dCDP <=> dCTP. ATP + dCDP <=> ADP + dCTP (R02326, EC 2.7.4.6). Catalysed by nucleoside-diphosphate kinase: 129958859, 129969584, awd, nmdyn-D7.
Step 7: New starting compound: UDP <=> dUDP. dUDP + Thioredoxin disulfide + H2O <=> Thioredoxin + UDP (R02018, EC 1.17.4.1). Catalysed by ribonucleoside-diphosphate reductase subunit M1: 129957128, RnrL; ribonucleoside-diphosphate reductase subunit M2: RnrS.
Step 8: dUDP <=> dUTP. ATP + dUDP <=> ADP + dUTP (R02331, EC 2.7.4.6). Catalysed by nucleoside-diphosphate kinase: 129958859, 129969584, awd, nmdyn-D7.

[Reaction sequence 2]
Step 1: UDP <=> dUDP. Reaction R02018 (129957128, RnrL, RnrS), as in step 7 of reaction sequence 1.
Step 2: dUDP <=> dUTP. Reaction R02331 (129958859, 129969584, awd, nmdyn-D7), as in step 8 of reaction sequence 1.
Step 3: dUTP => dUMP. dUTP + H2O <=> dUMP + Diphosphate (R02100, EC 3.6.1.23). Catalysed by dUTP diphosphatase: dUTPase (129968370).
Step 4: dUMP => dTMP. dUMP + 5,10-Methylenetetrahydrofolate <=> Dihydrofolate + dTMP (R02101, EC 2.1.1.45). Catalysed by thymidylate synthase: 129983621.
Step 5: dTMP => dTDP. ATP + dTMP <=> ADP + dTDP (R02094, EC 2.7.4.9). Catalysed by dTMP kinase: 129966733.
Step 6: dTDP <=> dTTP. ATP + dTDP <=> ADP + dTTP (R02093, EC 2.7.4.6). Catalysed by nucleoside-diphosphate kinase: 129958859, 129969584, awd, nmdyn-D7.

[Reaction sequence 3]
Step 1: IMP => N6-(1,2-Dicarboxyethyl)-AMP. GTP + IMP + L-Aspartate <=> GDP + Orthophosphate + N6-(1,2-Dicarboxyethyl)-AMP (R01135, EC 6.3.4.4). Catalysed by adenylosuccinate synthase: Adss (129983880).
Step 2: N6-(1,2-Dicarboxyethyl)-AMP => AMP. N6-(1,2-Dicarboxyethyl)-AMP <=> Fumarate + AMP (R01083, EC 4.3.2.2). Catalysed by adenylosuccinate lyase: Adsl (129969628).
Step 3: AMP <=> ADP. ATP + AMP <=> 2 ADP (R00127, EC 2.7.4.3). Catalysed by adenylate kinase: Ak2 (129976236), Ak1 (129985188), 129987453; adenylate kinase: Ak6 (129957082). Alternatively: Nucleoside triphosphate + AMP <=> NDP + ADP (R00333, EC 2.7.4.10). Catalysed by nucleoside-triphosphate--adenylate kinase: Ak3 (129960559).
Step 4: ADP <=> ATP. ATP + NDP <=> ADP + Nucleoside triphosphate (R00331, EC 2.7.4.6). Catalysed by nucleoside-diphosphate kinase: 129958859, 129969584, awd, nmdyn-D7.

[Reaction sequence 4]
Step 1: IMP => Xanthosine 5'-phosphate. IMP + NAD+ + H2O <=> Xanthosine 5'-phosphate + NADH + H+ (R01130, EC 1.1.1.205). Catalysed by IMP dehydrogenase: ras (129962697).
Step 2: Xanthosine 5'-phosphate => GMP. ATP + Xanthosine 5'-phosphate + Ammonia <=> AMP + Diphosphate + GMP (R01230, EC 6.3.5.2). Catalysed by GMP synthase (glutamine-hydrolysing): bur (129981043). Alternatively: ATP + Xanthosine 5'-phosphate + L-Glutamine + H2O <=> AMP + Diphosphate + GMP + L-Glutamate (R01231, EC 6.3.5.2). Catalysed by GMP synthase (glutamine-hydrolysing): bur.
Step 3: GMP <=> GDP. ATP + GMP <=> ADP + GDP (R00332, EC 2.7.4.8). Catalysed by guanylate kinase: 129983927.
Step 4: GDP <=> GTP. ATP + GDP <=> ADP + GTP (R00330, EC 2.7.4.6). Catalysed by nucleoside-diphosphate kinase: 129958859, 129969584, awd, nmdyn-D7.

[Reaction sequence 5]
Step 1: UMP <=> UDP. ATP + UMP <=> ADP + UDP (R00158, EC 2.7.4.14). Catalysed by UMP-CMP kinase: Dak1 (129975669).
Step 2: UDP <=> UTP. ATP + UDP <=> ADP + UTP (R00156, EC 2.7.4.6). Catalysed by nucleoside-diphosphate kinase: 129958859, 129969584, awd, nmdyn-D7.
Step 3: UTP => CTP. ATP + UTP + Ammonia <=> ADP + Orthophosphate + CTP (R00571, EC 6.3.4.2). Catalysed by CTP synthase: Ctps (129984075). Alternatively: ATP + UTP + L-Glutamine + H2O <=> ADP + Orthophosphate + CTP + L-Glutamate (R00573, EC 6.3.4.2). Catalysed by CTP synthase: Ctps.
Step 4: CTP <=> CDP. ATP + CDP <=> ADP + CTP (R00570, EC 2.7.4.6). Catalysed by nucleoside-diphosphate kinase: 129958859, 129969584, awd, nmdyn-D7.

[Reaction sequence 6 (genes listed for only part of it)]
Step 1: AMP => IMP. AMP + H2O <=> IMP + Ammonia (R00181, EC 3.5.4.6). Catalysed by AMP deaminase: 129954595, 129976014.
Step 2: IMP => Inosine. IMP + H2O <=> Inosine + Orthophosphate (R01126, EC 3.1.3.5). Catalysed by 5'-nucleotidase: Nt5b (129960029), 129966466, 129971662; 5'-nucleotidase: 129976048.
Step 3: From the substrate of step 1: AMP => Adenosine. AMP + H2O <=> Adenosine + Orthophosphate (R00183, EC 3.1.3.5). Catalysed by 5'-nucleotidase: Nt5b, 129966466, 129971662; 5'-nucleotidase: 129976048.
Step 4: Adenosine => Inosine. Adenosine + H2O <=> Inosine + Ammonia (R01560, EC 3.5.4.4). Catalysed by adenosine deaminase: 129975047, 129975048, 129976582.
Step 5: Inosine <=> Hypoxanthine. Inosine + Orthophosphate <=> Hypoxanthine + alpha-D-Ribose 1-phosphate (R01863, EC 2.4.2.1). Catalysed by purine-nucleoside phosphorylase: 129971368.
Step 6: Hypoxanthine => Xanthine. Reaction R01768 or R01769. No gene is listed for this step.
Step 7: Xanthine => Urate. Reaction R02103 or R02107. No gene is listed for this step.

[Reaction sequence 7 (genes listed for only part of it)]
Step 1: GMP => Guanosine. GMP + H2O <=> Guanosine + Orthophosphate (R01227, EC 3.1.3.5). Catalysed by 5'-nucleotidase: Nt5b, 129966466, 129971662; 5'-nucleotidase: 129976048.
Step 2: Guanosine <=> Guanine. Guanosine + Orthophosphate <=> Guanine + alpha-D-Ribose 1-phosphate (R02147, EC 2.4.2.1). Catalysed by purine-nucleoside phosphorylase: 129971368.
Step 3: Guanine => Xanthine. Reaction R01676. No gene is listed for this step.
Step 4: Xanthine => Urate. Reaction R02103 or R02107. No gene is listed for this step.

[Further reactions]
  ADP => AMP. ADP + H2O <=> AMP + Orthophosphate (R00122, EC 3.6.1.5). Catalysed by apyrase: 129958831, 129959049.
  Adenine <=> AMP. AMP + Diphosphate <=> Adenine + 5-Phospho-alpha-D-ribose 1-diphosphate (R00190, EC 2.4.2.7). Catalysed by adenine phosphoribosyltransferase: Aprt (129971593).
  Hypoxanthine => IMP. IMP + Diphosphate <=> Hypoxanthine + 5-Phospho-alpha-D-ribose 1-diphosphate (R01132, EC 2.4.2.8). Catalysed by hypoxanthine phosphoribosyltransferase: 129960230, 129980921.
  GDP => GMP. GDP + H2O <=> GMP + Orthophosphate (R00328, EC 3.6.1.5, 3.6.1.6). Catalysed by apyrase: 129958831, 129959049; ectonucleoside triphosphate diphosphohydrolase 5/6: 129966518; soluble calcium-activated nucleotidase 1: 129984124.
  GMP => IMP. IMP + Ammonia + NADP+ <=> GMP + NADPH + H+ (R01134, EC 1.7.1.7). Catalysed by GMP reductase: 129966877.
  dGMP => Deoxyguanosine. dGMP + H2O <=> Deoxyguanosine + Orthophosphate (R01968, EC 3.1.3.5, 3.1.3.89). Catalysed by 5'-nucleotidase: Nt5b, 129966466, 129971662; 5'-deoxynucleotidase: 129975675; 5'-nucleotidase: 129976048.
  Deoxyguanosine <=> Guanine. Deoxyguanosine + Orthophosphate <=> Guanine + 2-Deoxy-D-ribose 1-phosphate (R01969, EC 2.4.2.1). Catalysed by purine-nucleoside phosphorylase: 129971368.
  Guanine => GMP. GMP + Diphosphate <=> Guanine + 5-Phospho-alpha-D-ribose 1-diphosphate (R01229, EC 2.4.2.8). Catalysed by hypoxanthine phosphoribosyltransferase: 129960230, 129980921.
  dGMP <=> dGDP. ATP + dGMP <=> ADP + dGDP (R02090, EC 2.7.4.8). Catalysed by guanylate kinase: 129983927.
  CDP => CMP. CDP + H2O <=> CMP + Orthophosphate (R00514, EC 3.6.1.5). Catalysed by apyrase: 129958831, 129959049.
  UMP => Uridine. UMP + H2O <=> Uridine + Orthophosphate (R00963, EC 3.1.3.5). Catalysed by 5'-nucleotidase: Nt5b, 129966466, 129971662; 5'-nucleotidase: 129976048.
  Uridine => UMP. ATP + Uridine <=> ADP + UMP (R00964, EC 2.7.1.48). Catalysed by uridine kinase: l(2)k01209 (129964234), Uck (129980981).
  Uridine => UMP. GTP + Uridine <=> GDP + UMP (R00968, EC 2.7.1.48). Catalysed by uridine kinase: l(2)k01209, Uck.
  Uridine <=> Uracil. Uridine + Orthophosphate <=> Uracil + alpha-D-Ribose 1-phosphate (R01876, EC 2.4.2.3). Catalysed by uridine phosphorylase: 129976114.
  CMP => Cytidine. CMP + H2O <=> Cytidine + Orthophosphate (R00511, EC 3.1.3.5, 3.1.3.91). Catalysed by 5'-nucleotidase: Nt5b, 129966466, 129971662; 5'-nucleotidase: 129976048; 7-methylguanosine nucleotidase: cN-IIIB (129972792).
  Cytidine => CMP. ATP + Cytidine <=> ADP + CMP (R00513, EC 2.7.1.48). Catalysed by uridine kinase: l(2)k01209, Uck.
  CMP <=> CDP. ATP + CMP <=> ADP + CDP (R00512, EC 2.7.4.14). Catalysed by UMP-CMP kinase: Dak1.
  Cytidine => CMP. GTP + Cytidine <=> GDP + CMP (R00517, EC 2.7.1.48). Catalysed by uridine kinase: l(2)k01209, Uck.
  Cytidine => Uridine. Cytidine + H2O <=> Uridine + Ammonia (R01878, EC 3.5.4.5). Catalysed by cytidine deaminase: 129968772.
  dCTP => dCMP. dCTP + H2O <=> dCMP + Diphosphate (R01668, EC 3.6.1.12). Catalysed by dCTP diphosphatase: 129965871.
  dCMP => dUMP. dCMP + H2O <=> dUMP + Ammonia (R01663, EC 3.5.4.12). Catalysed by dCMP deaminase: 129959039.
  dUMP => dUDP. ATP + dUMP <=> ADP + dUDP (R02098, EC 2.7.4.9). Catalysed by dTMP kinase: 129966733.
  dUMP => Deoxyuridine. dUMP + H2O <=> Deoxyuridine + Orthophosphate (R02102, EC 3.1.3.5, 3.1.3.89). Catalysed by 5'-nucleotidase: Nt5b, 129966466, 129971662; 5'-deoxynucleotidase: 129975675; 5'-nucleotidase: 129976048.
  Deoxyuridine => dUMP. ATP + Deoxyuridine <=> ADP + dUMP (R02099, EC 2.7.1.21). Catalysed by thymidine kinase: 129957707, 129976124.
  dCMP => Deoxycytidine. dCMP + H2O <=> Deoxycytidine + Orthophosphate (R01664, EC 3.1.3.5, 3.1.3.89). Catalysed by 5'-nucleotidase: Nt5b, 129966466, 129971662; 5'-deoxynucleotidase: 129975675; 5'-nucleotidase: 129976048.
  dCMP <=> dCDP. ATP + dCMP <=> ADP + dCDP (R01665, EC 2.7.4.14). Catalysed by UMP-CMP kinase: Dak1.
  Deoxycytidine => Deoxyuridine. Deoxycytidine + H2O <=> Deoxyuridine + Ammonia (R02485, EC 3.5.4.5). Catalysed by cytidine deaminase: 129968772.
  dTMP => Thymidine. dTMP + H2O <=> Thymidine + Orthophosphate (R01569, EC 3.1.3.5, 3.1.3.89). Catalysed by 5'-nucleotidase: Nt5b, 129966466, 129971662; 5'-deoxynucleotidase: 129975675; 5'-nucleotidase: 129976048.
  Thymidine => dTMP. ATP + Thymidine <=> ADP + dTMP (R01567, EC 2.7.1.21). Catalysed by thymidine kinase: 129957707, 129976124.
  Thymidine <=> Thymine. Thymidine + Orthophosphate <=> Thymine + 2-Deoxy-D-ribose 1-phosphate (R01570, EC 2.4.2.4). Catalysed by thymidine phosphorylase: 129958226.
  dTDP => dTMP. dTDP + H2O <=> dTMP + Orthophosphate (R02092, EC 3.6.1.5). Catalysed by apyrase: 129958831, 129959049.
  dTTP => dTDP. dTTP + H2O <=> dTDP + Orthophosphate (R02095, EC 3.6.1.5). Catalysed by apyrase: 129958831, 129959049.
  dTTP => dTMP. dTTP + H2O <=> dTMP + Diphosphate (R11323, EC 3.6.1.9). Catalysed by ectonucleotide pyrophosphatase/phosphodiesterase family member 1/3: 129963351, 129966482.
  Adenosine <=> AMP. ATP + Adenosine <=> ADP + AMP (R00185, EC 2.7.1.20). Catalysed by adenosine kinase: 129956865, 129971539, 129972379.
  Adenosine <=> Adenine. Adenosine + Orthophosphate <=> Adenine + alpha-D-Ribose 1-phosphate (R01561, EC 2.4.2.1). Catalysed by purine-nucleoside phosphorylase: 129971368.
  Xanthine => Xanthosine 5'-phosphate. Xanthosine 5'-phosphate + Diphosphate <=> Xanthine + 5-Phospho-alpha-D-ribose 1-diphosphate (R02142, EC 2.4.2.8). Catalysed by hypoxanthine phosphoribosyltransferase: 129960230, 129980921.
  Xanthosine 5'-phosphate => Xanthosine. Xanthosine 5'-phosphate + H2O <=> Xanthosine + Orthophosphate (R02719, EC 3.1.3.5). Catalysed by 5'-nucleotidase: Nt5b, 129966466, 129971662; 5'-nucleotidase: 129976048.
  Xanthosine <=> Xanthine. Xanthosine + Orthophosphate <=> Xanthine + alpha-D-Ribose 1-phosphate (R02297, EC 2.4.2.1). Catalysed by purine-nucleoside phosphorylase: 129971368.
  ATP => ADP. ATP + H2O <=> ADP + Orthophosphate (R00086, EC 3.6.1.15, 3.6.1.5). Catalysed by apyrase: 129958831, 129959049; nucleoside-triphosphatase: 129965386.
  ATP => AMP. ATP + H2O <=> AMP + Diphosphate (R00087, EC 3.6.1.9). Catalysed by ectonucleotide pyrophosphatase/phosphodiesterase family member 1/3: 129963351, 129966482.
  GTP => GDP. GTP + H2O <=> GDP + Orthophosphate (R00335, EC 3.6.1.5). Catalysed by apyrase: 129958831, 129959049.
  GTP => GMP. GTP + H2O <=> GMP + Diphosphate (R00426, EC 3.6.1.9). Catalysed by ectonucleotide pyrophosphatase/phosphodiesterase family member 1/3: 129963351, 129966482.
  UTP => UDP. UTP + H2O <=> UDP + Orthophosphate (R00159, EC 3.6.1.5). Catalysed by apyrase: 129958831, 129959049.
  UTP => UMP. UTP + H2O <=> UMP + Diphosphate (R00662, EC 3.6.1.9). Catalysed by ectonucleotide pyrophosphatase/phosphodiesterase family member 1/3: 129963351, 129966482.
  CTP => CMP. CTP + H2O <=> CMP + Diphosphate (R00515, EC 3.6.1.9). Catalysed by ectonucleotide pyrophosphatase/phosphodiesterase family member 1/3: 129963351, 129966482.
  CTP => CDP. CTP + H2O <=> CDP + Orthophosphate (R00569, EC 3.6.1.5). Catalysed by apyrase: 129958831, 129959049.
  XTP => Xanthosine 5'-phosphate. XTP + H2O <=> Xanthosine 5'-phosphate + Diphosphate (R02720, EC 3.6.1.66). Catalysed by XTP/dITP diphosphohydrolase: 129960046.
  dIDP <=> dITP. ATP + dIDP <=> ADP + dITP (R03530, EC 2.7.4.6). Catalysed by nucleoside-diphosphate kinase: 129958859, 129969584, awd, nmdyn-D7.
  dITP => 2'-Deoxyinosine 5'-phosphate. dITP + H2O <=> 2'-Deoxyinosine 5'-phosphate + Diphosphate (R03531, EC 3.6.1.66). Catalysed by XTP/dITP diphosphohydrolase: 129960046.
  2'-Deoxyinosine 5'-phosphate => Deoxyinosine. 2'-Deoxyinosine 5'-phosphate + H2O <=> Deoxyinosine + Orthophosphate (R12958, EC 3.1.3.5, 3.1.3.89). Catalysed by 5'-nucleotidase: Nt5b, 129966466, 129971662; 5'-deoxynucleotidase: 129975675; 5'-nucleotidase: 129976048.
  Deoxyinosine <=> Hypoxanthine. Deoxyinosine + Orthophosphate <=> Hypoxanthine + 2-Deoxy-D-ribose 1-phosphate (R02748, EC 2.4.2.1). Catalysed by purine-nucleoside phosphorylase: 129971368.
  dIDP => 2'-Deoxyinosine 5'-phosphate. dIDP + H2O <=> 2'-Deoxyinosine 5'-phosphate + Orthophosphate (R10235, EC 3.6.1.64). Catalysed by U8 snoRNA-decapping enzyme: 129965964.
  ITP => IDP. ITP + H2O <=> IDP + Orthophosphate (R00719, EC 3.6.1.5). Catalysed by apyrase: 129958831, 129959049.
  IDP <=> ITP. ATP + IDP <=> ADP + ITP (R00722, EC 2.7.4.6). Catalysed by nucleoside-diphosphate kinase: 129958859, 129969584, awd, nmdyn-D7.
  IDP => IMP. IDP + H2O <=> IMP + Orthophosphate (R00961, EC 3.6.1.5, 3.6.1.6, 3.6.1.64). Catalysed by apyrase: 129958831, 129959049; ectonucleoside triphosphate diphosphohydrolase 5/6: 129966518; soluble calcium-activated nucleotidase 1: 129984124; U8 snoRNA-decapping enzyme: 129965964.
  dAMP <=> dADP. ATP + dAMP <=> ADP + dADP (R01547, EC 2.7.4.3). Catalysed by adenylate kinase: Ak2, Ak1, 129987453; adenylate kinase: Ak6.
  dAMP => Deoxyadenosine. dAMP + H2O <=> Deoxyadenosine + Orthophosphate (R02088, EC 3.1.3.5, 3.1.3.89). Catalysed by 5'-nucleotidase: Nt5b, 129966466, 129971662; 5'-deoxynucleotidase: 129975675; 5'-nucleotidase: 129976048.
  Deoxyadenosine => Deoxyinosine. Deoxyadenosine + H2O <=> Deoxyinosine + Ammonia (R02556, EC 3.5.4.4). Catalysed by adenosine deaminase: 129975047, 129975048, 129976582.
  Deoxyadenosine <=> Adenine. Deoxyadenosine + Orthophosphate <=> Adenine + 2-Deoxy-D-ribose 1-phosphate (R02557, EC 2.4.2.1). Catalysed by purine-nucleoside phosphorylase: 129971368.

Name of this pathway: Nucleotide metabolism - Argiope bruennichi (wasp spider)
KEGG pathway abru01232
Class: Pathway map

[Modules complete in this genome]
  Adenine ribonucleotide biosynthesis, IMP => ADP,ATP (M00049)
  Guanine ribonucleotide biosynthesis, IMP => GDP,GTP (M00050)
  Pyrimidine ribonucleotide biosynthesis, UMP => UDP/UTP,CDP/CTP (M00052)
  Deoxyribonucleotide biosynthesis, ADP/GDP/CDP/UDP => dATP/dGTP/dCTP/dUTP (M00053)
  Pyrimidine deoxyribonucleotide biosynthesis, UDP => dTTP (M00938)
